R_gnavus (DriesClose/Validation-PaRMMoSaHN): MUC-GLYCAN DEG
Organism: an organism or community that the file does not name
44 reactions and 4 genes.

reaction | equation | compartment | EC | gene rule | PMID
Galactosylglycerol galactohydrolase | H2O + Galactosylglycerol → Glycerol + Galactose | cytosol | 3.2.1.22 | BPNJPA_10560 or BPNJPA_10565 | -
3-O-alpha-D-Galactosyl-1D-myo-inositol galactohydrolase | H2O + Galactinol → Galactose + L-Inositol | cytosol | 3.2.1.22 | BPNJPA_10560 or BPNJPA_10565 | -
Epimelibiose galactohydrolase | H2O + Epimelibiose → Galactose + D-Mannose | cytosol | 3.2.1.22 | BPNJPA_10560 or BPNJPA_10565 | -
glycosyl hydrolase family 35 protein | H2O + Lactose-6-phosphate → Phosphate + LACT | cytosol | 3.2.1.23 | BPNJPA_01150 and BPNJPA_08375 | -
Lactose galactohydrolase | H2O + LACT → D-Glucose + Galactose | cytosol | 3.2.1.108 | BPNJPA_01150 and BPNJPA_08375 | -
Lactose galactohydrolase | H2O + LACT → Galactose + ALPHA-D-GLUCOSE | cytosol | 3.2.1.108 | BPNJPA_01150 and BPNJPA_08375 | -
Melibiitol galactohydrolase | H2O + Melibiitol → Sorbitol + Galactose | cytosol | 3.2.1.22 | BPNJPA_10560 or BPNJPA_10565 | -
beta-D-Galactosyl-1,4-beta-D-glucosylceramide galactohydrolase | H2O + LacCer → beta D-Galactose + Glucocerebroside | cytosol | 3.2.1.23 | BPNJPA_01150 and BPNJPA_08375 | -
a-galactosidase (stachyose) | H2O + Stachyose → Melitose + Galactose | cytosol | 3.2.1.22 | BPNJPA_10560 or BPNJPA_10565 | -
Raffinose galactohydrolase | H2O + Melitose → Sucrose + Galactose | cytosol | 3.2.1.22 | BPNJPA_10560 or BPNJPA_10565 | -
Raffinose galactohydrolase | H2O + Melitose → Sucrose + beta D-Galactose | cytosol | 3.2.1.22 | BPNJPA_10560 or BPNJPA_10565 | -
Raffinose galactohydrolase | H2O + Melitose → Sucrose + alpha-D-Galactose | cytosol | 3.2.1.22 | BPNJPA_10560 or BPNJPA_10565 | -
alpha-galactosidase, putative / melibiase, putative / alpha-D-galactoside galactohydrolase, putative | H2O + Digalactosylceramide ⇌ Galactose + Cerebroside | cytosol | 3.2.1.22 | BPNJPA_10560 or BPNJPA_10565 | -
alpha-galactosidase, putative / melibiase, putative / alpha-D-galactoside galactohydrolase, putative | H2O + DGDG ⇌ Galactose + MGDG | cytosol | 3.2.1.22 | BPNJPA_10560 or BPNJPA_10565 | -
glycosyl hydrolase family 35 protein | H2O + GM1 ⇌ Galactose + GM2 | cytosol | 3.2.1.23 | BPNJPA_01150 and BPNJPA_08375 | -
3-Ketolactose galactohydrolase | H2O + 3-Ketolactose → beta-D-Glucose + 3-Keto-beta-D-galactose | cytosol | 3.2.1.23 | BPNJPA_01150 and BPNJPA_08375 | -
Gal-beta1->3GalNAc-beta1->4Gal-beta1->4Glc-beta1->1'Cer galactohydrolase | H2O + GA1 → Galactose + GA2 | cytosol | 3.2.1.23 | BPNJPA_01150 and BPNJPA_08375 | -
rxn03838 | H2O + Manninotriose → Galactose + Melibiose | cytosol | 3.2.1.22 | BPNJPA_10560 or BPNJPA_10565 | -
melibiose galactohydrolase | H2O + Melibiose → D-Glucose + Galactose | cytosol | 3.2.1.22 | BPNJPA_10560 or BPNJPA_10565 | -
alpha-D-galactosidase | H2O + Melibiose → beta-D-Glucose + alpha-D-Galactose | cytosol | 3.2.1.22 | BPNJPA_10560 or BPNJPA_10565 | -
melibiose galactohydrolase | H2O + Melibiose → ALPHA-D-GLUCOSE + alpha-D-Galactose | cytosol | 3.2.1.22 | BPNJPA_10560 or BPNJPA_10565 | -
beta-D-Galactosyl-1,4-beta-D-glucosylceramide galactohydrolase | H2O + LacCer → Galactose + Glucocerebroside | cytosol | 3.2.1.23 | BPNJPA_01150 and BPNJPA_08375 | -
Digalactosylceramide galactohydrolase | H2O + Digalactosylceramide → Galactose + Cerebroside | cytosol | 3.2.1.22 | BPNJPA_10560 or BPNJPA_10565 | -
Digalactosyl-diacylglycerol galactohydrolase | H2O + DGDG → Galactose + MGDG | cytosol | 3.2.1.22 | BPNJPA_10560 or BPNJPA_10565 | -
D-Galactosyl-N-acetyl-D-galactosaminyl-(N-acetylneuraminyl)-D- galactosyl-D-glucosylceramide galactohydrolase | H2O + GM1 → Galactose + GM2 | cytosol | 3.2.1.23 | BPNJPA_01150 and BPNJPA_08375 | -
Galactosylglycerol galactohydrolase | H2O + Galactosylglycerol → Glycerol + beta D-Galactose | cytosol | 3.2.1.22 | BPNJPA_10560 or BPNJPA_10565 | -
Galactosylglycerol galactohydrolase | H2O + Galactosylglycerol → Glycerol + alpha-D-Galactose | cytosol | 3.2.1.22 | BPNJPA_10560 or BPNJPA_10565 | -
1-alpha-D-Galactosyl-myo-inositol galactohydrolase | H2O + Galactinol → L-Inositol + beta D-Galactose | cytosol | 3.2.1.22 | BPNJPA_10560 or BPNJPA_10565 | -
1-alpha-D-Galactosyl-myo-inositol galactohydrolase | H2O + Galactinol → L-Inositol + alpha-D-Galactose | cytosol | 3.2.1.22 | BPNJPA_10560 or BPNJPA_10565 | -
Epimelibiose galactohydrolase | H2O + Epimelibiose → alpha-D-Galactose + ALPHA-D-MANNOSE | cytosol | 3.2.1.22 | BPNJPA_10560 or BPNJPA_10565 | -
Melibiitol galactohydrolase | H2O + Melibiitol → Sorbitol + beta D-Galactose | cytosol | 3.2.1.22 | BPNJPA_10560 or BPNJPA_10565 | -
Melibiitol galactohydrolase | H2O + Melibiitol → Sorbitol + alpha-D-Galactose | cytosol | 3.2.1.22 | BPNJPA_10560 or BPNJPA_10565 | -
R06099 | H2O + LacCer → Glucocerebroside + alpha-D-Galactose | cytosol | 3.2.1.23 | BPNJPA_01150 and BPNJPA_08375 | -
R03634 | H2O + Stachyose → Melitose + beta D-Galactose | cytosol | 3.2.1.22 | BPNJPA_10560 or BPNJPA_10565 | -
R03634 | H2O + Stachyose → Melitose + alpha-D-Galactose | cytosol | 3.2.1.22 | BPNJPA_10560 or BPNJPA_10565 | -
Digalactosylceramide galactohydrolase | H2O + Digalactosylceramide → beta D-Galactose + Cerebroside | cytosol | 3.2.1.22 | BPNJPA_10560 or BPNJPA_10565 | -
Digalactosylceramide galactohydrolase | H2O + Digalactosylceramide → Cerebroside + alpha-D-Galactose | cytosol | 3.2.1.22 | BPNJPA_10560 or BPNJPA_10565 | -
Digalactosyl-diacylglycerol galactohydrolase | H2O + 2,3-Di-O-acyl-1-O-(6-O-alpha-D-galactosyl-beta-D-galactosyl)-D- glycerol → beta D-Galactose + MGDG | cytosol | 3.2.1.22 | BPNJPA_10560 or BPNJPA_10565 | -
Digalactosyl-diacylglycerol galactohydrolase | H2O + 2,3-Di-O-acyl-1-O-(6-O-alpha-D-galactosyl-beta-D-galactosyl)-D- glycerol → MGDG + alpha-D-Galactose | cytosol | 3.2.1.22 | BPNJPA_10560 or BPNJPA_10565 | -
D-Galactosyl-N-acetyl-D-galactosaminyl-(N-acetylneuraminyl)-D- galactosyl-D-glucosylceramide galactohydrolase | H2O + GM1 → beta D-Galactose + GM2 | cytosol | 3.2.1.23 | BPNJPA_01150 and BPNJPA_08375 | -
D-Galactosyl-N-acetyl-D-galactosaminyl-(N-acetylneuraminyl)-D- galactosyl-D-glucosylceramide galactohydrolase | H2O + GM1 → GM2 + alpha-D-Galactose | cytosol | 3.2.1.23 | BPNJPA_01150 and BPNJPA_08375 | -
Gal-beta1->3GalNAc-beta1->4Gal-beta1->4Glc-beta1->1'Cer galactohydrolase | H2O + GA1 → beta D-Galactose + GA2 | cytosol | 3.2.1.23 | BPNJPA_01150 and BPNJPA_08375 | -
Gal-beta1->3GalNAc-beta1->4Gal-beta1->4Glc-beta1->1'Cer galactohydrolase | H2O + GA1 → GA2 + alpha-D-Galactose | cytosol | 3.2.1.23 | BPNJPA_01150 and BPNJPA_08375 | -
R05549 | H2O + Manninotriose → Melibiose + alpha-D-Galactose | cytosol | 3.2.1.22 | BPNJPA_10560 or BPNJPA_10565 | -